Reactions with no subsystem in Spirochaeta caldaria (strain ATCC 51460 / DSM 7334 / H1) (part 3 of 4)
Subsystem of Path2Models BMID000000141946, a genome-scale metabolic model of Spirochaeta caldaria (strain ATCC 51460 / DSM 7334 / H1). It holds 624 reactions and 381 genes.

313. MNXR37883_i, EC 2.3.1.41
   CO(2) + a 3-oxo-dodecanoyl-[acp] + holo-[acyl-carrier protein] ⇌ a decanoyl-[acp] + a malonyl-[acp]  (intracellular)

314. MNXR63795_i, EC 2.3.1.41
   H(+) + a decanoyl-[acp] + malonyl-CoA ⇌ CoA + CO(2) + a 3-oxo-dodecanoyl-[acp]  (intracellular)
   Genes: MetaCyc_GHIK_2088_MONOMER

315. MNXR63792_i, EC 2.3.1.41
   H(+) + a butyryl-[acp] + malonyl-CoA ⇌ CoA + CO(2) + a 3-oxo-hexanoyl-[acp]  (intracellular)
   Genes: MetaCyc_GHIK_2088_MONOMER

316. MNXR37880_i, EC 2.3.1.41
   CO(2) + a 3-oxo-hexanoyl-[acp] + holo-[acyl-carrier protein] ⇌ a butyryl-[acp] + a malonyl-[acp]  (intracellular)

317. MNXR23948_i, EC 1.3.1.9
   H(+) + NADH(2-) + a crotonyl-[acp] ⇌ a butyryl-[acp] + NAD(+)  (intracellular)

318. MNXR23953_i, EC 1.3.1.9
   H(+) + NADH(2-) + a trans tetradec-2-enoyl-[acp] ⇌ a myristoyl-[acp] + NAD(+)  (intracellular)

319. MNXR23952_i, EC 1.3.1.9
   H(+) + NADH(2-) + a trans dodec-2-enoyl-[acp] ⇌ a dodecanoyl-[acp] + NAD(+)  (intracellular)

320. MNXR23951_i, EC 1.3.1.9
   H(+) + NADH(2-) + a trans-Δ2-decenoyl-[acp] ⇌ a decanoyl-[acp] + NAD(+)  (intracellular)

321. L-Histidinol:NAD+ oxidoreductase (MNXR2968_i), EC 1.1.1.23
   3 H(+) + 2 NADH(2-) + L-histidine zwitterion ⇌ L-histidinol(1+) + H2O + 2 NAD(+)  (intracellular)
   Genes: MetaCyc_GHIK_2495_MONOMER

322. MNXR23950_i, EC 1.3.1.9
   H(+) + NADH(2-) + a trans oct-2-enoyl-[acp] ⇌ an octanoyl-[acp] + NAD(+)  (intracellular)

323. MNXR23949_i, EC 1.3.1.9
   H(+) + NADH(2-) + a trans hex-2-enoyl-[acp] ⇌ a hexanoyl-[acp] + NAD(+)  (intracellular)

324. MNXR37190_i, EC 1.1.1.17
   H(+) + NADH(2-) + beta-D-fructofuranose 6-phosphate(2-) ⇌ NAD(+) + D-mannitol 1-phosphate  (intracellular)
   Genes: MetaCyc_GHIK_130_MONOMER

325. MNXR20352_i, EC 1.18.1.3
   H(+) + 2 a reduced [2Fe-2S] ferredoxin + NAD(+) ⇌ NADH(2-) + 2 an oxidized [2Fe-2S] ferredoxin  (intracellular)
   Genes: MetaCyc_GHIK_1771_MONOMER

326. MNXR22092_i, EC 1.18.1.3
   H(+) + a reduced 2[4Fe-4s] ferredoxin + NAD(+) ⇌ NADH(2-) + an oxidized 2[4Fe-4s] ferredoxin  (intracellular)
   Genes: MetaCyc_GHIK_1771_MONOMER

327. glycine:NAD+ oxidoreductase (deaminating) (MNXR7278_i), EC 1.4.1.1, 1.4.1.10
   H2O + glycine + NAD(+) ⇌ H(+) + NADH(2-) + NH4(+) + glyoxylate  (intracellular)
   Genes: MetaCyc_GHIK_2417_MONOMER

328. MNXR62931_i, EC 1.4.3.19
   H(+) + 2-iminoacetate + H2O ⇌ NH4(+) + glyoxylate  (intracellular)

329. MNXR61902_i, EC 3.5.1.44
   H2O + a [protein]-L-glutamine ⇌ NH4(+) + peptidyl-glutamate  (intracellular)
   Genes: MetaCyc_GHIK_825_MONOMER or MetaCyc_GHIK_2825_MONOMER or MetaCyc_GHIK_973_MONOMER or MetaCyc_GHIK_2396_MONOMER

330. pyridoxal 5'-phosphate synthase (glutamine hydrolyzing) (MNXR57584_i), EC 4.3.3.6
   H(+) + pyridoxal 5'-phosphate + 4 H2O + phosphate ⇌ NH4(+) + D-glyceraldehyde 3-phosphate + D-ribose 5-phosphate  (intracellular)
   Genes: MetaCyc_GHIK_959_MONOMER

331. pyridoxal 5'-phosphate synthase (glutamine hydrolyzing) (MNXR59040_i), EC 4.3.3.6
   H(+) + pyridoxal 5'-phosphate + 3 H2O + L-glutamate + phosphate ⇌ L-glutamine zwitterion + D-glyceraldehyde 3-phosphate + D-ribose 5-phosphate  (intracellular)
   Genes: MetaCyc_GHIK_959_MONOMER

332. MNXR63001_i
   L-glutamate + N-acetylglutaminylglutamine amide ⇌ L-glutamine zwitterion + N-acetylglutaminylglutamine  (intracellular)
   Genes: MetaCyc_GHIK_960_MONOMER

333. MNXR62118_i, EC 2.7.1.15
   H(+) + ADP + D-ribose 5-phosphate ⇌ aldehydo-D-ribose + ATP  (intracellular)
   Genes: MetaCyc_GHIK_846_MONOMER

334. MNXR24255_i
   beta-D-ribose ⇌ aldehydo-D-ribose  (intracellular)

335. MNXR5507_i, EC 3.2.2.-
   H2O + cytidine ⇌ aldehydo-D-ribose + cytosine  (intracellular)

336. MNXR6175_i, EC 3.2.2.3
   H2O + uridine ⇌ uracil + aldehydo-D-ribose  (intracellular)

337. MNXR20082_i, EC 3.2.2.7
   H2O + adenosine ⇌ adenine + aldehydo-D-ribose  (intracellular)

338. MNXR21667_i, EC 2.4.2.1
   5'-chloro-5'-deoxyadenosine + phosphate ⇌ 5-chloro-5-deoxyribose 1-phosphate + adenine  (intracellular)
   Genes: MetaCyc_GHIK_379_MONOMER or MetaCyc_GHIK_780_MONOMER

339. MNXR21687_i, EC 2.4.2.1
   5'-deoxy-5'-fluoroadenosine + phosphate ⇌ 5-fluoro-5-deoxy-D-ribose-1-phosphate + adenine  (intracellular)
   Genes: MetaCyc_GHIK_379_MONOMER or MetaCyc_GHIK_780_MONOMER

340. MNXR24226_i
   H(+) + NH4(+) ⇌ NH4(+)  (intracellular)

341. MNXR63378_i
   NADH(2-) + CO(2) + 2-oxobutanoate ⇌ β-methyl-D-malate + NAD(+)  (intracellular)
   Genes: MetaCyc_GHIK_2731_MONOMER

342. MNXR23934_i, EC 1.3.1.9
   H(+) + NADH(2-) + a trans-octadec-2-enoyl-[acp] ⇌ a stearoyl-[acp] + NAD(+)  (intracellular)

343. MNXR63775_i, EC 3.1.2.14
   H2O + a stearoyl-[acp] ⇌ H(+) + stearate + holo-[acyl-carrier protein]  (intracellular)

344. MNXR64018_i, EC 2.3.1.41
   a cis-delta19-C38:1-[acp] + a malonyl-[acp] ⇌ a cis-delta21-3-oxo-C40:1-[acp] + CO(2) + holo-[acyl-carrier protein]  (intracellular)

345. MNXR64033_i, EC 2.3.1.41
   a cis-delta7-C26:1-[acp] + a malonyl-[acp] ⇌ a cis-delta9-3-oxo-C28:1-[acp] + CO(2) + holo-[acyl-carrier protein]  (intracellular)

346. MNXR37887_i, EC 3.1.2.14
   H2O + a palmitoyl-[acp] ⇌ H(+) + palmitate + holo-[acyl-carrier protein]  (intracellular)

347. MNXR24112_i, EC 1.2.4.1
   H(+) + pyruvate + a [pyruvate dehydrogenase E2 protein] N6-lipoyl-L-lysine ⇌ CO(2) + a [pyruvate dehydrogenase E2 protein] N6-S-acetyldihydrolipoyl-L-lysine  (intracellular)
   Genes: MetaCyc_GHIK_1758_MONOMER or MetaCyc_GHIK_1759_MONOMER or MetaCyc_GHIK_2037_MONOMER

348. MNXR62612_i
   Thiamine diphosphate + a [pyruvate dehydrogenase E2 protein] N6-S-acetyldihydrolipoyl-L-lysine ⇌ a [pyruvate dehydrogenase E2 protein] N6-lipoyl-L-lysine + 2-Hydroxyethyl-ThPP  (intracellular)
   Genes: MetaCyc_GHIK_1758_MONOMER or MetaCyc_GHIK_1759_MONOMER or MetaCyc_GHIK_2037_MONOMER

349. 2-Acetolactate pyruvate-lyase (carboxylating) (MNXR56370_i), EC 2.2.1.6
   pyruvate + 2-Hydroxyethyl-ThPP ⇌ H(+) + 2-acetyllactate + Thiamine diphosphate  (intracellular)
   Genes: Spica_2671 or Spica_2677 or Spica_2690 or Spica_2691

350. MNXR57101_i, EC 2.7.6.2
   H(+) + AMP + Thiamine diphosphate ⇌ ATP + thiamine(1+)  (intracellular)
   Genes: MetaCyc_GHIK_1445_MONOMER

351. MNXR5047_i, EC 3.1.3.2
   H2O + thiamine(1+) monophosphate(2-) ⇌ thiamine(1+) + phosphate  (intracellular)
   Genes: MetaCyc_GHIK_1315_MONOMER

352. R03758 (MNXR731_i), EC 1.1.1.103
   2 H(+) + L-2-amino-3-oxobutanoate ⇌ ammonioacetone + CO(2)  (intracellular)

353. MNXR22886_i, EC 4.1.1.72
   H(+) + 3-methyl-2-oxobutanoate ⇌ CO(2) + isobutyraldehyde  (intracellular)

354. MNXR62388_i, EC 2.3.1.180
   a 3-oxo-glutaryl-[acp] methyl ester + CoA + CO(2) ⇌ a malonyl-[acp] + malonyl-CoA methyl ester  (intracellular)

355. MNXR62726_i, EC 6.2.1.3
   diphosphate(3-) + AMP + eicosapentaenoyl-CoA ⇌ CoA + all-cis-5,8,11,14,17-icosapentaenoate + ATP  (intracellular)
   Genes: MetaCyc_GHIK_302_MONOMER or MetaCyc_GHIK_2387_MONOMER or MetaCyc_GHIK_2485_MONOMER or MetaCyc_GHIK_2838_MONOMER or MetaCyc_GHIK_2917_MONOMER

356. MNXR1994_i, EC 6.2.1.3
   caprate + CoA + ATP ⇌ diphosphate(3-) + AMP + decanoyl-CoA  (intracellular)

357. RXN66-483
   a 2-methyl branched 2,3,4-saturated fatty acid: + CoA + ATP ⇌ a 2-methyl branched 2,3,4-saturated fatty acyl-CoA: + diphosphate(3-) + AMP  (intracellular)

358. MNXR64146_i, EC 6.2.1.-
   diphosphate(3-) + AMP + a (R)-2-hydroxy straight chain 2,3,4-saturated fatty acyl CoA ⇌ CoA + ATP + a (R)-2-hydroxy straight chain 2,3,4-saturated fatty acid  (intracellular)

359. MNXR2015_i, EC 6.2.1.3
   diphosphate(3-) + AMP + linoleoyl-CoA(4-) ⇌ CoA + linoleate + ATP  (intracellular)
   Genes: MetaCyc_GHIK_302_MONOMER or MetaCyc_GHIK_2387_MONOMER or MetaCyc_GHIK_2485_MONOMER or MetaCyc_GHIK_2838_MONOMER or MetaCyc_GHIK_2917_MONOMER

360. MNXR64141_i, EC 6.2.1.-
   diphosphate(3-) + AMP + a 3-methyl-branched 2,3,4-saturated fatty acyl-CoA ⇌ CoA + ATP + a 3-methyl-branched 2,3,4-saturated fatty acid  (intracellular)

361. MNXR55353_i, EC 6.2.1.3
   diphosphate(3-) + (Z)-15-tetracosenoyl-CoA + AMP ⇌ CoA + ATP + nervonate  (intracellular)
   Genes: MetaCyc_GHIK_302_MONOMER or MetaCyc_GHIK_2387_MONOMER or MetaCyc_GHIK_2485_MONOMER or MetaCyc_GHIK_2838_MONOMER or MetaCyc_GHIK_2917_MONOMER

362. MNXR63932_i, EC 2.7.7.41
   H(+) + a 1,2-diacylglycerol-3-phosphate + CTP(3-) ⇌ diphosphate(3-) + a CDP-2,3,4-saturated-diacylglycerol  (intracellular)
   Genes: MetaCyc_GHIK_1463_MONOMER or MetaCyc_GHIK_2112_MONOMER

363. MNXR2041_i, EC 6.2.1.2, 6.2.1.3
   diphosphate(3-) + AMP + octanoyl-CoA(4-) ⇌ CoA + ATP + octanoate  (intracellular)

364. GTP:GTP guanylyltransferase (MNXR8828_i), EC 2.7.7.65
   2 diphosphate(3-) + c-di-GMP(2-) ⇌ 2 GTP  (intracellular)
   Genes: MetaCyc_GHIK_117_MONOMER or MetaCyc_GHIK_163_MONOMER or MetaCyc_GHIK_498_MONOMER or MetaCyc_GHIK_2579_MONOMER or MetaCyc_GHIK_2580_MONOMER

365. MNXR20176_i, EC 6.3.4.15
   a biotinylated [BCCP monomer] + diphosphate(3-) + AMP ⇌ a [biotin-carboxyl-carrier protein monomer] + ATP + biotin  (intracellular)
   Genes: MetaCyc_GHIK_582_MONOMER or MetaCyc_GHIK_1351_MONOMER or MetaCyc_GHIK_1776_MONOMER or MetaCyc_GHIK_2109_MONOMER

366. RXN66-480
   phytenate: C20H37O2 + ATP + CoA ⇌ phytenoyl-CoA: C41H68N7O17P3S + AMP + diphosphate(3-)  (intracellular)
   Genes: MetaCyc_GHIK_302_MONOMER or MetaCyc_GHIK_2387_MONOMER or MetaCyc_GHIK_2485_MONOMER or MetaCyc_GHIK_2838_MONOMER or MetaCyc_GHIK_2917_MONOMER

367. RXN66-484
   pristanate + CoA + ATP ⇌ pristanoyl-CoA + diphosphate(3-) + AMP  (intracellular)

368. MNXR22341_i, EC 6.2.1.3
   diphosphate(3-) + AMP + 3-[(3aS,4S,7aS)-7a-methyl-1,5-dioxo-octahydro-1H-inden-4-yl]propanoyl-CoA ⇌ CoA + ATP + 9,17-dioxo-1,2,3,4,10,19-hexanorandrostan-5-oate  (intracellular)
   Genes: MetaCyc_GHIK_302_MONOMER or MetaCyc_GHIK_2387_MONOMER or MetaCyc_GHIK_2485_MONOMER or MetaCyc_GHIK_2838_MONOMER or MetaCyc_GHIK_2917_MONOMER

369. MNXR62670_i, EC 6.2.1.3
   2 H(+) + 3-oxocholest-4-en-26-oate + CoA + ATP ⇌ diphosphate(3-) + AMP + 3-oxocholest-4-en-26-oyl-CoA  (intracellular)
   Genes: MetaCyc_GHIK_302_MONOMER or MetaCyc_GHIK_2387_MONOMER or MetaCyc_GHIK_2485_MONOMER or MetaCyc_GHIK_2838_MONOMER or MetaCyc_GHIK_2917_MONOMER

370. MNXR63196_i, EC 6.3.4.19
   2 H(+) + diphosphate(3-) + AMP + a [tRNAIle2]-2-lysidine34 ⇌ a [tRNAIle2]-cytidine34 + ATP + L-lysinium(1+)  (intracellular)
   Genes: MetaCyc_GHIK_818_MONOMER

371. MNXR63945_i, EC 3.1.7.2
   H(+) + diphosphate(3-) + GTP ⇌ H(+) + guanosine 3'-diphosphate 5'-triphosphate + H2O  (intracellular)
   Genes: MetaCyc_GHIK_430_MONOMER

372. geranylgeranyl-diphosphate:geranylgeranyl-diphosphate geranylgeranyltransferase (MNXR60567_i), EC 2.5.1.-, 2.5.1.99
   2 Geranylgeranyl diphosphate ⇌ 2 diphosphate(3-) + all-trans-phytoene  (intracellular)
   Genes: MetaCyc_GHIK_1768_MONOMER

373. MNXR62383_i, EC 2.5.1.-
   Geranylgeranyl diphosphate + 3 Isopentenyl diphosphate ⇌ 3 diphosphate(3-) + all-trans-Heptaprenyl diphosphate  (intracellular)
   Genes: MetaCyc_GHIK_141_MONOMER

374. MNXR62071_i, EC 2.7.7.19
   ATP + messenger RNA ⇌ diphosphate(3-) + messenger RNA  (intracellular)
   Genes: MetaCyc_GHIK_1446_MONOMER or MetaCyc_GHIK_1311_MONOMER

375. CTP:N-acylneuraminate cytidylyltransferase (MNXR57146_i), EC 2.7.7.43
   diphosphate(3-) + CMP-N-acyl-beta-neuraminate ⇌ N-acylneuraminate + CTP(3-)  (intracellular)
   Genes: MetaCyc_GHIK_1682_MONOMER or MetaCyc_GHIK_534_MONOMER

376. MNXR9881_i, EC 3.6.1.5
   2 H2O + CTP(3-) ⇌ H(+) + 2 H(+) + CMP + 2 phosphate  (intracellular)

377. MNXR63849_i, EC 2.7.7.43
   H(+) + diphosphate(3-) + CMP-N-acetyl-beta-neuraminate ⇌ CTP(3-) + N-acetylneuraminate  (intracellular)
   Genes: MetaCyc_GHIK_534_MONOMER

378. MNXR62044_i, EC 2.5.1.56
   H2O + N-acetyl-alpha-D-mannosamine + phosphoenolpyruvate ⇌ phosphate + N-acetylneuraminate  (intracellular)
   Genes: MetaCyc_GHIK_530_MONOMER

379. MNXR24363_i
   H2O + dCTP(3-) + an oxidized flavodoxin ⇌ a reduced flavodoxin + CTP(3-)  (intracellular)

380. MNXR24366_i
   H2O + dGTP(3-) + an oxidized flavodoxin ⇌ a reduced flavodoxin + GTP  (intracellular)

381. MNXR24365_i
   H2O + dATP + an oxidized flavodoxin ⇌ ATP + a reduced flavodoxin  (intracellular)

382. MNXR24364_i
   H2O + an oxidized flavodoxin + dUTP(3-) ⇌ UTP (3-) + a reduced flavodoxin  (intracellular)

383. MNXR62120_i
   H2O + 2'-deoxyribonucleoside triphosphate + an oxidized flavodoxin ⇌ a reduced flavodoxin + ribonucleoside triphosphate  (intracellular)
   Genes: MetaCyc_GHIK_1138_MONOMER

384. NTP phosphohydrolase (MNXR6657_i), EC 3.6.1.15, 3.6.4.13
   H2O + ribonucleoside triphosphate ⇌ 2 H(+) + ribonucleoside diphosphate + phosphate  (intracellular)
   Genes: MetaCyc_GHIK_1294_MONOMER

385. MNXR37999_i, EC 2.7.7.56
   ribonucleoside diphosphate + a tRNA precursor with a 5' extension ⇌ a tRNA precursor with a 5' extension and a short 3' extension + phosphate  (intracellular)

386. MNXR38001_i, EC 3.1.13.5
   a tRNA precursor with a 5' extension and a short 3' extension ⇌ a tRNA precursor with a 5' extension + a nucleoside monophosphate  (intracellular)

387. MNXR37944_i, EC 3.1.13.1
   a tRNA precursor with a 5' extension and a long 3' trailer ⇌ a tRNA precursor with a 5' extension + a nucleoside monophosphate  (intracellular)
   Genes: MetaCyc_GHIK_974_MONOMER

388. MNXR24308_i, EC 3.1.26.5
   a tRNA precursor with a 5' extension ⇌ a single-stranded RNA + an uncharged tRNA  (intracellular)
   Genes: MetaCyc_GHIK_1325_MONOMER

389. MNXR19663_i, EC 3.1.26.3
   RNase III mRNA processing substrate ⇌ RNase III processing product mRNA + 2 a single-stranded RNA  (intracellular)
   Genes: MetaCyc_GHIK_1325_MONOMER or MetaCyc_GHIK_1447_MONOMER

390. MNXR24321_i, EC 3.1.26.12
   RNase E mRNA processing substrate ⇌ RNase E processing product mRNA + a single-stranded RNA  (intracellular)
   Genes: MetaCyc_GHIK_1325_MONOMER

391. MNXR19661_i, EC 3.1.26.12
   RNase E degradation substrate mRNA ⇌ a single-stranded RNA  (intracellular)
   Genes: MetaCyc_GHIK_1325_MONOMER

392. MNXR24322_i, EC 3.1.26.12
   5S rRNA + 2 a single-stranded RNA ⇌ 9S rRNA  (intracellular)
   Genes: MetaCyc_GHIK_1325_MONOMER

393. MNXR19665_i, EC 3.1.26.5
   a tRNA precursor with a 5' extension and a short 3' extension ⇌ a single-stranded RNA + a tRNA precursor with a short 3' extension  (intracellular)
   Genes: MetaCyc_GHIK_6_MONOMER or MetaCyc_GHIK_1325_MONOMER

394. MNXR24323_i, EC 3.1.26.12
   RNase G degradation substrate mRNA ⇌ 2 a single-stranded RNA  (intracellular)
   Genes: MetaCyc_GHIK_1325_MONOMER

395. MNXR38002_i, EC 3.1.13.5
   a tRNA precursor with a short 3' extension ⇌ an uncharged tRNA + a nucleoside monophosphate  (intracellular)

396. MNXR38000_i, EC 2.7.7.56
   ribonucleoside diphosphate + an uncharged tRNA ⇌ a tRNA precursor with a short 3' extension + phosphate  (intracellular)

397. MNXR38004_i, EC 3.1.13.1
   a nucleoside monophosphate ⇌ mutated tRNA  (intracellular)
   Genes: MetaCyc_GHIK_974_MONOMER

398. MNXR61655_i, EC 3.1.26.4
   H2O + a RNA-DNA hybrid ⇌ DNA + a nucleoside monophosphate  (intracellular)
   Genes: MetaCyc_GHIK_443_MONOMER or MetaCyc_GHIK_1066_MONOMER

399. MNXR37998_i, EC 3.1.13.1
   a tRNA precursor with a 5' extension and a long 3' trailer ⇌ a tRNA precursor with a 5' extension and a short 3' extension + a nucleoside monophosphate  (intracellular)
   Genes: MetaCyc_GHIK_974_MONOMER or MetaCyc_GHIK_1325_MONOMER

400. MNXR24313_i, EC 3.1.26.12
   a polycistronic tRNA precursor ⇌ a tRNA precursor with a 5' extension and a short 3' extension + a polycistronic tRNA precursor  (intracellular)
   Genes: MetaCyc_GHIK_1325_MONOMER

401. MNXR24306_i, EC 3.1.26.12
   a polycistronic tRNA precursor ⇌ a polycistronic tRNA precursor + a tRNA precursor with a 5' extension and a long 3' trailer  (intracellular)
   Genes: MetaCyc_GHIK_1325_MONOMER

402. MNXR36848_i, EC 3.1.13.1
   a nucleoside monophosphate ⇌ RNase II degradation substrate mRNA  (intracellular)
   Genes: MetaCyc_GHIK_974_MONOMER or MetaCyc_GHIK_1325_MONOMER

403. 5'-ribonucleotide phosphohydrolase (MNXR36394_i), EC 3.1.3.31, 3.1.3.5
   H2O + a nucleoside monophosphate ⇌ ribonucleoside + phosphate  (intracellular)
   Genes: MetaCyc_GHIK_138_MONOMER

404. Deoxynucleoside triphosphate:DNA deoxynucleotidyltransferase (MNXR59141_i), EC 2.7.7.31, 2.7.7.49, 2.7.7.7
   2'-deoxyribonucleoside triphosphate + DNA ⇌ diphosphate(3-) + DNA  (intracellular)
   Genes: MetaCyc_GHIK_204_MONOMER or MetaCyc_GHIK_469_MONOMER or MetaCyc_GHIK_2640_MONOMER or MetaCyc_GHIK_2_MONOMER or MetaCyc_GHIK_1057_MONOMER or MetaCyc_GHIK_1454_MONOMER or MetaCyc_GHIK_1455_MONOMER or MetaCyc_GHIK_2017_MONOMER

405. MNXR36856_i, EC 3.1.21.3
   ATP + DNA ⇌ ADP + a double stranded DNA with 5'-terminal phosphate + phosphate  (intracellular)
   Genes: MetaCyc_GHIK_2753_MONOMER

406. diphosphate phosphohydrolase (MNXR4373_i), EC 3.6.1.1
   H(+) + 2 phosphate ⇌ diphosphate(3-) + H2O  (intracellular)
   Genes: MetaCyc_GHIK_2548_MONOMER

407. MNXR63935_i, EC 2.5.1.75
   Dimethylallyl diphosphate + polynucleotide ⇌ diphosphate(3-) + a tRNA containing N6-dimethylallyladenosine  (intracellular)
   Genes: MetaCyc_GHIK_1237_MONOMER

408. MNXR14612_i, EC 2.7.7.48, 2.7.7.6
   diphosphate(3-) + RNA ⇌ RNA + ribonucleoside triphosphate  (intracellular)
   Genes: MetaCyc_GHIK_390_MONOMER or MetaCyc_GHIK_391_MONOMER or MetaCyc_GHIK_421_MONOMER or MetaCyc_GHIK_1236_MONOMER

409. MNXR61660_i, EC 3.1.27.1, 3.1.27.5
   RNA + H2O ⇌ a 3' phosphooligonucleotide + nucleoside 3'-phosphate  (intracellular)
   Genes: MetaCyc_GHIK_974_MONOMER or MetaCyc_GHIK_1325_MONOMER

410. Nucleoside-2',3'-cyclic-phosphate 3'-nucleotidohydrolase (MNXR56468_i), EC 3.1.4.16
   H2O + a nucleoside 2',3'-cyclic phosphate ⇌ H(+) + nucleoside 3'-phosphate  (intracellular)
   Genes: MetaCyc_GHIK_2818_MONOMER or MetaCyc_GHIK_1898_MONOMER

411. MNXR17217_i, EC 2.7.7.56, 2.7.7.8
   RNA + ribonucleoside diphosphate ⇌ RNA + phosphate  (intracellular)
   Genes: MetaCyc_GHIK_1398_MONOMER

412. ATP:nucleoside-diphosphate phosphotransferase (MNXR8314_i), EC 2.7.4.6
   H(+) + ATP + ribonucleoside diphosphate ⇌ ribonucleoside triphosphate + ADP  (intracellular)
   Genes: MetaCyc_GHIK_861_MONOMER or MetaCyc_GHIK_513_MONOMER

413. MNXR24126_i
   diphosphate(3-) + AMP + a tRNA 2-thiouridine34 + a [TusE sulfur carrier protein]-L-cysteine ⇌ a tRNA uridine34 + a [TusE sulfur carrier protein]-S-sulfanylcysteine + ATP  (intracellular)
   Genes: MetaCyc_GHIK_1069_MONOMER

414. MNXR14429_i, EC 3.1.3.2, 3.6.1.29, 3.6.1.5
   H(+) + 2 H(+) + UMP(2-) + 2 phosphate ⇌ UTP (3-) + 2 H2O  (intracellular)

415. MNXR37817_i, EC 2.1.1.133
   S-adenosyl-L-homocysteine + cobalt-precorrin-5A ⇌ S-adenosyl-L-methionine + cobalt-precorrin-4  (intracellular)

416. MNXR37816_i, EC 2.1.1.131
   H(+) + S-adenosyl-L-methionine + cobalt-precorrin-3 ⇌ S-adenosyl-L-homocysteine + cobalt-precorrin-4  (intracellular)

417. MNXR37815_i, EC 2.1.1.151
   H(+) + S-adenosyl-L-homocysteine + cobalt-precorrin-3 ⇌ S-adenosyl-L-methionine + cobalt-precorrin-2  (intracellular)

418. MNXR20781_i, EC 1.97.1.-
   S-adenosyl-L-methionine + an inactive ribonucleoside triphosphate reductase ⇌ an active ribonucleoside triphosphate reductase + 5'-deoxyadenosine + L-methionine zwitterion  (intracellular)
   Genes: MetaCyc_GHIK_1136_MONOMER

419. MNXR61474_i, EC 1.8.4.12
   thioredoxin + a protein-L-methionine-(R)-S-oxide ⇌ thioredoxin disulfide + H2O + L-methionine zwitterion  (intracellular)
   Genes: MetaCyc_GHIK_1989_MONOMER

420. MNXR61744_i, EC 3.4.11.18
   H2O + a protein with N-terminal methionine ⇌ L-methionine zwitterion + a peptide  (intracellular)
   Genes: MetaCyc_GHIK_1863_MONOMER

421. MNXR61809_i, EC 3.4.24.57
   H2O + a O-sialoglycoprotein ⇌ a peptide  (intracellular)
   Genes: MetaCyc_GHIK_878_MONOMER

422. MNXR61811_i, EC 3.4.24.64
   a mitochondrial preprotein including a mitochondrial targeting sequence ⇌ a processed mitochondrial protein + a peptide  (intracellular)
   Genes: MetaCyc_GHIK_1399_MONOMER

423. MNXR61739_i, EC 3.4.11.1, 3.4.11.14, 3.4.11.16, 3.4.11.9, 3.4.16.5, 3.4.17.1, 3.4.17.18, 3.4.17.19
   H2O + a peptide ⇌ an L-amino acid + a peptide  (intracellular)
   Genes: MetaCyc_GHIK_305_MONOMER or MetaCyc_GHIK_450_MONOMER

424. MNXR61746_i, EC 3.4.11.4
   H2O + tripeptide ⇌ an L-amino acid + dipeptide  (intracellular)
   Genes: MetaCyc_GHIK_2701_MONOMER

425. MNXR62447_i, EC 3.4.24.84
   a peptide + a protein c-terminal S-farnesyl-L-cysteine ⇌ a protein S-farnesyl-L-cysteine  (intracellular)
   Genes: MetaCyc_GHIK_2728_MONOMER

426. MNXR61786_i, EC 3.4.21.89
   H2O + a peptide with a leader sequence ⇌ a leader sequence + a peptide  (intracellular)
   Genes: MetaCyc_GHIK_1258_MONOMER or MetaCyc_GHIK_1340_MONOMER or MetaCyc_GHIK_1341_MONOMER

427. MNXR61742_i, EC 3.4.11.15, 3.4.11.20, 3.4.11.21, 3.4.11.3, 3.4.11.6, 3.4.18.1, 3.4.21.-, 3.4.21.1, 3.4.21.10, 3.4.21.100, 3.4.21.102, 3.4.21.103, 3.4.21.106, 3.4.21.107, 3.4.21.108, 3.4.21.109, 3.4.21.112, 3.4.21.117, 3.4.21.118, 3.4.21.12, 3.4.21.19, 3.4.21.2, 3.4.21.20, 3.4.21.25, 3.4.21.26, 3.4.21.3, 3.4.21.34, 3.4.21.35, 3.4.21.36, 3.4.21.37, 3.4.21.39, 3.4.21.4, 3.4.21.48, 3.4.21.49, 3.4.21.50, 3.4.21.53, 3.4.21.57, 3.4.21.59, 3.4.21.61, 3.4.21.62, 3.4.21.63, 3.4.21.64, 3.4.21.65, 3.4.21.66, 3.4.21.67, 3.4.21.70, 3.4.21.71, 3.4.21.76, 3.4.21.78, 3.4.21.79, 3.4.21.80, 3.4.21.81, 3.4.21.82, 3.4.21.90, 3.4.21.91, 3.4.21.92, 3.4.21.93, 3.4.21.94, 3.4.21.96, 3.4.21.97, 3.4.21.99, 3.4.22.1, 3.4.22.10, 3.4.22.15, 3.4.22.16, 3.4.22.2, 3.4.22.25, 3.4.22.27, 3.4.22.3, 3.4.22.30, 3.4.22.31, 3.4.22.32, 3.4.22.33, 3.4.22.34, 3.4.22.35, 3.4.22.37, 3.4.22.38, 3.4.22.39, 3.4.22.41, 3.4.22.42, 3.4.22.43, 3.4.22.44, 3.4.22.46, 3.4.22.47, 3.4.22.48, 3.4.22.50, 3.4.22.51, 3.4.22.52, 3.4.22.6, 3.4.22.67, 3.4.22.7, 3.4.22.8, 3.4.23.1, 3.4.23.12, 3.4.23.16, 3.4.23.18, 3.4.23.19, 3.4.23.2, 3.4.23.20, 3.4.23.21, 3.4.23.22, 3.4.23.23, 3.4.23.24, 3.4.23.25, 3.4.23.26, 3.4.23.28, 3.4.23.29, 3.4.23.3, 3.4.23.30, 3.4.23.31, 3.4.23.32, 3.4.23.34, 3.4.23.40, 3.4.23.41, 3.4.23.42, 3.4.23.44, 3.4.23.47, 3.4.23.49, 3.4.23.5, 3.4.24.1, 3.4.24.11, 3.4.24.12, 3.4.24.15, 3.4.24.17, 3.4.24.18, 3.4.24.20, 3.4.24.21, 3.4.24.22, 3.4.24.23, 3.4.24.24, 3.4.24.25, 3.4.24.26, 3.4.24.27, 3.4.24.28, 3.4.24.29, 3.4.24.30, 3.4.24.31, 3.4.24.33, 3.4.24.34, 3.4.24.35, 3.4.24.36, 3.4.24.37, 3.4.24.38, 3.4.24.39, 3.4.24.40, 3.4.24.41, 3.4.24.42, 3.4.24.43, 3.4.24.44, 3.4.24.45, 3.4.24.46, 3.4.24.47, 3.4.24.48, 3.4.24.49, 3.4.24.50, 3.4.24.51, 3.4.24.52, 3.4.24.53, 3.4.24.54, 3.4.24.6, 3.4.24.60, 3.4.24.61, 3.4.24.62, 3.4.24.63, 3.4.24.65, 3.4.24.66, 3.4.24.67, 3.4.24.69, 3.4.24.72, 3.4.24.73, 3.4.24.74, 3.4.24.78, 3.4.24.81, 3.4.24.83, 3.4.24.85, 3.4.25.1, 5.3.4.1
   protein polypeptide chain ⇌ a peptide  (intracellular)
   Genes: MetaCyc_GHIK_1141_MONOMER or MetaCyc_GHIK_2000_MONOMER or MetaCyc_GHIK_1143_MONOMER or MetaCyc_GHIK_2551_MONOMER or MetaCyc_GHIK_1862_MONOMER

428. MNXR22557_i
   pyruvate + hydroxylamine ⇌ H2O + pyruvate oxime  (intracellular)

429. MNXR61613_i, EC 2.7.3.9
   pyruvate + 3'-phospho-L-histidine ⇌ a [protein]-L-histidine + phosphoenolpyruvate  (intracellular)
   Genes: MetaCyc_GHIK_2305_MONOMER or MetaCyc_GHIK_2619_MONOMER

430. MNXR62005_i, EC 2.7.1.69
   3'-phospho-L-histidine + alpha-lactose ⇌ lactose 6-phosphate + a [protein]-L-histidine  (intracellular)
   Genes: MetaCyc_GHIK_2307_MONOMER or MetaCyc_GHIK_2308_MONOMER

431. MNXR61950_i, EC 2.7.1.69
   H2O + a [protein]-L-histidine + D-fructofuranose 1-phosphate(2-) ⇌ keto-D-fructose + 3'-phospho-L-histidine  (intracellular)
   Genes: MetaCyc_GHIK_2307_MONOMER or MetaCyc_GHIK_2308_MONOMER

432. MNXR37417_i, EC 2.7.1.4
   H(+) + ADP + beta-D-fructofuranose 6-phosphate(2-) ⇌ keto-D-fructose + ATP  (intracellular)
   Genes: MetaCyc_GHIK_2312_MONOMER

433. MNXR61874_i, EC 2.4.1.4
   sucrose + alpha-D-glucose ⇌ keto-D-fructose + alpha-D-glucose  (intracellular)
   Genes: MetaCyc_GHIK_2174_MONOMER

434. MNXR61962_i, EC 5.3.1.5
   D-glucopyranose ⇌ keto-D-fructose  (intracellular)
   Genes: MetaCyc_GHIK_2804_MONOMER

435. MNXR61869_i, EC 3.2.1.1
   H2O + alpha-D-glucose ⇌ alpha-maltopentaose + alpha-D-glucose  (intracellular)
   Genes: MetaCyc_GHIK_87_MONOMER or MetaCyc_GHIK_797_MONOMER or MetaCyc_GHIK_2673_MONOMER

436. MNXR14470_i, EC 3.2.1.-, 3.2.1.20, 3.2.1.3
   H2O + nigerose ⇌ 2 alpha-D-glucose  (intracellular)
   Genes: MetaCyc_GHIK_70_MONOMER or MetaCyc_GHIK_72_MONOMER or MetaCyc_GHIK_617_MONOMER or MetaCyc_GHIK_643_MONOMER or MetaCyc_GHIK_653_MONOMER or MetaCyc_GHIK_759_MONOMER or MetaCyc_GHIK_786_MONOMER or MetaCyc_GHIK_871_MONOMER or MetaCyc_GHIK_1043_MONOMER or MetaCyc_GHIK_1966_MONOMER or MetaCyc_GHIK_1986_MONOMER or MetaCyc_GHIK_2044_MONOMER or MetaCyc_GHIK_2115_MONOMER or MetaCyc_GHIK_2123_MONOMER or MetaCyc_GHIK_2512_MONOMER or MetaCyc_GHIK_2630_MONOMER or MetaCyc_GHIK_2647_MONOMER

437. MNXR61970_i, EC 2.4.1.18
   alpha-D-glucose ⇌ glycogen  (intracellular)
   Genes: MetaCyc_GHIK_1079_MONOMER

438. MNXR63227_i, EC 3.2.1.68
   H2O + glycogen ⇌ linear maltodextrin  (intracellular)
   Genes: MetaCyc_GHIK_2900_MONOMER

439. MNXR62565_i, EC 3.2.1.-
   starch + H2O ⇌ D-glucopyranose + linear maltodextrin + beta-maltose  (intracellular)
   Genes: MetaCyc_GHIK_87_MONOMER or MetaCyc_GHIK_797_MONOMER or MetaCyc_GHIK_2673_MONOMER

440. MNXR62566_i, EC 2.4.1.25
   linear maltodextrin + alpha-D-glucose ⇌ linear maltodextrin + beta-maltose  (intracellular)
   Genes: MetaCyc_GHIK_463_MONOMER or MetaCyc_GHIK_1322_MONOMER or MetaCyc_GHIK_2672_MONOMER

441. MNXR61837_i, EC 5.4.99.15
   linear maltodextrin ⇌ a maltooligosyl-trehalose  (intracellular)

442. MNXR61690_i, EC 3.2.1.141
   alpha,alpha-trehalose + linear maltodextrin ⇌ a maltooligosyl-trehalose  (intracellular)
   Genes: MetaCyc_GHIK_87_MONOMER or MetaCyc_GHIK_797_MONOMER or MetaCyc_GHIK_2673_MONOMER

443. 1,4-alpha-D-Glucan:orthophosphate alpha-D-glucosyltransferase (MNXR59286_i), EC 2.4.1.1
   linear maltodextrin + phosphate ⇌ linear maltodextrin + alpha-D-glucose 1-phosphate(2-)  (intracellular)
   Genes: MetaCyc_GHIK_2869_MONOMER or MetaCyc_GHIK_339_MONOMER

444. MNXR61910_i, EC 3.2.1.54
   H2O + cyclomaltodextrin ⇌ linear maltodextrin  (intracellular)
   Genes: MetaCyc_GHIK_92_MONOMER

445. MNXR37313_i
   beta-D-glucose 1-phosphate(2-) ⇌ alpha-D-glucose 1-phosphate(2-)  (intracellular)

446. MNXR37629_i, EC 2.4.1.1
   a long-linear glucan + phosphate ⇌ a long-linear glucan + alpha-D-glucose 1-phosphate(2-)  (intracellular)
   Genes: MetaCyc_GHIK_2869_MONOMER or MetaCyc_GHIK_339_MONOMER

447. MNXR22479_i, EC 3.2.1.41
   a large-branched glucan + H2O ⇌ a long-linear glucan  (intracellular)
   Genes: MetaCyc_GHIK_86_MONOMER

448. MNXR22483_i, EC 2.4.1.25
   a long-linear glucan + alpha-D-glucose ⇌ a short glucan  (intracellular)
   Genes: MetaCyc_GHIK_463_MONOMER or MetaCyc_GHIK_1322_MONOMER or MetaCyc_GHIK_2672_MONOMER

449. MNXR19790_i, EC 3.2.1.73
   lichenan + H2O ⇌ a short glucan  (intracellular)
   Genes: MetaCyc_GHIK_851_MONOMER

450. MNXR22480_i, EC 3.2.1.1
   H2O + a long-linear glucan ⇌ a short glucan  (intracellular)
   Genes: MetaCyc_GHIK_87_MONOMER or MetaCyc_GHIK_797_MONOMER or MetaCyc_GHIK_2673_MONOMER

451. MNXR37145_i, EC 2.4.1.1
   alpha-maltotetraose + alpha-D-glucose 1-phosphate(2-) ⇌ glycogen + phosphate  (intracellular)
   Genes: MetaCyc_GHIK_2869_MONOMER or MetaCyc_GHIK_339_MONOMER

452. MNXR61973_i, EC 2.4.1.1
   limit dextrin + alpha-D-glucose 1-phosphate(2-) ⇌ glycogen + phosphate  (intracellular)
   Genes: MetaCyc_GHIK_2869_MONOMER or MetaCyc_GHIK_339_MONOMER

453. MNXR37839_i, EC 2.4.1.1
   alpha-D-glucose 1-phosphate(2-) ⇌ a debranched limit dextrin + phosphate  (intracellular)
   Genes: MetaCyc_GHIK_2869_MONOMER or MetaCyc_GHIK_339_MONOMER

454. MNXR19762_i, EC 3.2.1.33
   beta-D-glucose + a debranched limit dextrin ⇌ a limit dextrin with short branches + H2O  (intracellular)

455. MNXR63669_i, EC 2.4.1.25
   limit dextrin ⇌ a limit dextrin with short branches  (intracellular)
   Genes: MetaCyc_GHIK_463_MONOMER or MetaCyc_GHIK_1322_MONOMER or MetaCyc_GHIK_2672_MONOMER

456. MNXR63884_i, EC 3.2.1.33
   H2O + limit dextrin ⇌ alpha-maltotetraose + a debranched limit dextrin  (intracellular)
   Genes: MetaCyc_GHIK_2900_MONOMER

457. MNXR39730_i, EC 2.4.1.25
   beta-D-glucose + alpha-maltotetraose ⇌ alpha-maltotriose + beta-maltose  (intracellular)
   Genes: MetaCyc_GHIK_463_MONOMER or MetaCyc_GHIK_1322_MONOMER or MetaCyc_GHIK_2672_MONOMER

458. MNXR36903_i, EC 3.2.1.68
   H2O + a 1-6-α-D-glucan ⇌ a 1-6-α-D-glucan + beta-maltose  (intracellular)
   Genes: MetaCyc_GHIK_2900_MONOMER

459. MNXR61672_i, EC 3.2.1.1
   starch + H2O ⇌ glucose + beta-maltose  (intracellular)
   Genes: MetaCyc_GHIK_87_MONOMER or MetaCyc_GHIK_797_MONOMER or MetaCyc_GHIK_2673_MONOMER

460. MNXR39720_i, EC 3.2.1.20
   H2O + alpha-maltotriose ⇌ beta-maltose + alpha-D-glucose  (intracellular)
   Genes: MetaCyc_GHIK_73_MONOMER

461. MNXR36795_i, EC 2.4.1.230
   phosphate + α-kojibiose ⇌ beta-D-glucose 1-phosphate(2-) + alpha-D-glucose  (intracellular)
   Genes: MetaCyc_GHIK_858_MONOMER

462. MNXR61972_i, EC 2.4.1.21
   ADP + alpha-D-glucose ⇌ ADP-D-glucose + alpha-D-glucose  (intracellular)
   Genes: MetaCyc_GHIK_1306_MONOMER

463. MNXR63885_i, EC 2.4.1.1
   phosphate + alpha-D-glucose ⇌ alpha-D-glucose 1-phosphate(2-) + alpha-D-glucose  (intracellular)
   Genes: MetaCyc_GHIK_2869_MONOMER or MetaCyc_GHIK_339_MONOMER

464. MNXR62020_i, EC 3.2.1.20
   H2O + alpha-D-glucose ⇌ alpha-D-glucose + alpha-D-glucose  (intracellular)
   Genes: MetaCyc_GHIK_73_MONOMER

465. MNXR14493_i, EC 3.2.1.107, 3.2.1.20, 3.2.1.22, 3.2.1.48, 3.2.1.84
   H2O + alpha-maltose ⇌ 2 alpha-D-glucose  (intracellular)
   Genes: MetaCyc_GHIK_73_MONOMER